Terpenoid backbone biosynthesis in Streptococcus parasanguinis ATCC 903
Subsystem of AGORA 1.03 Streptococcus parasanguinis ATCC 903, a genome-scale metabolic model of Streptococcus parasanguinis ATCC 903. It holds 11 reactions and 1 gene.

reaction | equation | compartment | EC | gene rule | PMID
DXPS: 1-deoxy-D-xylulose 5-phosphate synthase | Glyceraldehyde 3-phosphate + H+ + pyruvate => CO2 + 1-deoxy-D-xylulose 5-phosphate | cytosol | 2.2.1.7 | - | -
DXPRIi: 1-deoxy-D-xylulose reductoisomerase | 1-deoxy-D-xylulose 5-phosphate + H+ + NADPH => 2-C-methyl-D-erythritol 4-phosphate + NADP+ | cytosol | 1.1.1.267 | - | -
MEPCT: 2-C-methyl-D-erythritol 4-phosphate cytidylyltransferase | 2-C-methyl-D-erythritol 4-phosphate + CTP + H+ => 4-(cytidine 5-diphospho)-2-C-methyl-D-erythritol + Diphosphate | cytosol | 2.7.7.60 | - | -
CDPMEK: 4-(cytidine 5-diphospho)-2-C-methyl-D-erythritol kinase | 4-(cytidine 5-diphospho)-2-C-methyl-D-erythritol + ATP => 2-phospho-4-(cytidine 5-diphospho)-2-C-methyl-D-erythritol + ADP + H+ | cytosol | 2.7.1.148 | - | -
MECDPS: 2-C-methyl-D-erythritol 2,4-cyclodiphosphate synthase | 2-phospho-4-(cytidine 5-diphospho)-2-C-methyl-D-erythritol => 2-C-methyl-D-erythritol 2,4-cyclodiphosphate + CMP | cytosol | 4.6.1.12 | - | -
MECDPDH2: 2C-methyl-D-erythritol 2,4 cyclodiphosphate dehydratase | 2-C-methyl-D-erythritol 2,4-cyclodiphosphate + NADH => 1-hydroxy-2-methyl-2-(E)-butenyl 4-diphosphate + H2O + NAD+ | cytosol | - | - | -
DMPPS: 1-hydroxy-2-methyl-2-(E)-butenyl 4-diphosphate reductase (dmpp) | 1-hydroxy-2-methyl-2-(E)-butenyl 4-diphosphate + H+ + NADH => Dimethylallyl diphosphate + H2O + NAD+ | cytosol | 1.17.1.2 | - | -
GGTT: geranylgeranyltranstransferase | 2-trans,6-trans,10-trans-geranylgeranyl diphosphate(3-) + Isopentenyl diphosphate => all-trans-Pentaprenyl diphosphate + Diphosphate | cytosol | 2.5.1.81 | g.3590.peg.899 | -
PPTT: trans-pentaprenyltranstransferase | Isopentenyl diphosphate + all-trans-Pentaprenyl diphosphate => all-trans-Hexaprenyl diphosphate + Diphosphate | cytosol | 2.5.1.- | g.3590.peg.899 | -
HEXTT: trans-hexaprenyltranstransferase | all-trans-Hexaprenyl diphosphate + Isopentenyl diphosphate => all-trans-Heptaprenyl diphosphate + Diphosphate | cytosol | 2.5.1.- | g.3590.peg.899 | -
HETT: all-trans-Heptaprenyltransferase | all-trans-Heptaprenyl diphosphate + Isopentenyl diphosphate => all-trans-Octaprenyl diphosphate + Diphosphate | cytosol | - | g.3590.peg.899 | -